Pathway: 2-Oxocarboxylic acid metabolism - Asparagus officinalis (garden asparagus)
KEGG pathway aof01210
Organism: Asparagus officinalis (garden asparagus) (Eukaryotes > Plants > Monocots > Asparagus family)
Derived from the reference map by orthology, which does not show that the pathway is active here.
Only part of this genome's gene assignments is listed here.
Class: Pathway map

Valine/isoleucine biosynthesis, pyruvate => valine / 2-oxobutanoate => isoleucine (module M00019, complete in this genome)
Step 1: Pyruvate => (S)-2-Acetolactate. (S)-2-Acetolactate + CO2 <=> 2 Pyruvate (R00226, EC 2.2.1.6). Catalysed by acetolactate synthase I/II/III large subunit: 109839897, 109846063; acetolactate synthase I/III small subunit: 109819707, 109823729.
Step 2: (S)-2-Acetolactate <=> 3-Hydroxy-3-methyl-2-oxobutanoic acid (R05071, EC 1.1.1.86). Catalysed by ketol-acid reductoisomerase: 109840699, 109847626.
Step 3: 3-Hydroxy-3-methyl-2-oxobutanoic acid => (R)-2,3-Dihydroxy-3-methylbutanoate. (R)-2,3-Dihydroxy-3-methylbutanoate + NADP+ <=> 3-Hydroxy-3-methyl-2-oxobutanoic acid + NADPH + H+ (R04440, EC 1.1.1.86). Catalysed by ketol-acid reductoisomerase: 109840699, 109847626.
- Alternative to steps 2-3: (S)-2-Acetolactate => (R)-2,3-Dihydroxy-3-methylbutanoate. (R)-2,3-Dihydroxy-3-methylbutanoate + NADP+ <=> (S)-2-Acetolactate + NADPH + H+ (R04439, EC 1.1.1.86). Catalysed by ketol-acid reductoisomerase: 109840699, 109847626.
Step 4: (R)-2,3-Dihydroxy-3-methylbutanoate => 3-Methyl-2-oxobutanoic acid. (R)-2,3-Dihydroxy-3-methylbutanoate <=> 3-Methyl-2-oxobutanoic acid + H2O (R04441, EC 4.2.1.9). Catalysed by dihydroxy-acid dehydratase: 109848534.
Step 5: 3-Methyl-2-oxobutanoic acid <=> L-Valine. L-Valine + 2-Oxoglutarate <=> 3-Methyl-2-oxobutanoic acid + L-Glutamate (R01214, EC 2.6.1.42). Catalysed by branched-chain amino acid aminotransferase: 109822828, 109834311, 109851322.
Step 6: New starting compound: 2-Oxobutanoate => (S)-2-Aceto-2-hydroxybutanoate. Pyruvate + 2-Oxobutanoate <=> (S)-2-Aceto-2-hydroxybutanoate + CO2 (R08648, EC 2.2.1.6). Catalysed by acetolactate synthase I/II/III large subunit: 109839897, 109846063; acetolactate synthase I/III small subunit: 109819707, 109823729.
Step 7: (S)-2-Aceto-2-hydroxybutanoate <=> (R)-3-Hydroxy-3-methyl-2-oxopentanoate (R05069, EC 1.1.1.86). Catalysed by ketol-acid reductoisomerase: 109840699, 109847626.
Step 8: (R)-3-Hydroxy-3-methyl-2-oxopentanoate => (R)-2,3-Dihydroxy-3-methylpentanoate. (R)-2,3-Dihydroxy-3-methylpentanoate + NADP+ <=> (R)-3-Hydroxy-3-methyl-2-oxopentanoate + NADPH + H+ (R05068, EC 1.1.1.86). Catalysed by ketol-acid reductoisomerase: 109840699, 109847626.
Step 9: (R)-2,3-Dihydroxy-3-methylpentanoate => (S)-3-Methyl-2-oxopentanoic acid. (R)-2,3-Dihydroxy-3-methylpentanoate <=> (S)-3-Methyl-2-oxopentanoic acid + H2O (R05070, EC 4.2.1.9). Catalysed by dihydroxy-acid dehydratase: 109848534.
Step 10: (S)-3-Methyl-2-oxopentanoic acid <=> L-Isoleucine. L-Isoleucine + 2-Oxoglutarate <=> (S)-3-Methyl-2-oxopentanoic acid + L-Glutamate (R02199, EC 2.6.1.42). Catalysed by branched-chain amino acid aminotransferase: 109822828, 109834311, 109851322.

Citrate cycle, first carbon oxidation, oxaloacetate => 2-oxoglutarate (module M00010, complete in this genome)
Step 1: Oxaloacetate + Acetyl-CoA => Citrate. Citrate + CoA <=> Acetyl-CoA + H2O + Oxaloacetate (R00351, EC 2.3.3.1). Catalysed by citrate synthase: 109820210, 109827078, 109829885.
Step 2: Citrate => Isocitrate. Citrate <=> cis-Aconitate + H2O (R01325, EC 4.2.1.3). Catalysed by aconitate hydratase: 109837744, 109850513. Then: Isocitrate <=> cis-Aconitate + H2O (R01900, EC 4.2.1.3). Catalysed by aconitate hydratase: 109837744, 109850513. Alternatively: Citrate <=> Isocitrate (R01324, EC 4.2.1.3). Catalysed by aconitate hydratase: 109837744, 109850513.
Step 3: Isocitrate => 2-Oxoglutarate. Isocitrate + NADP+ <=> Oxalosuccinate + NADPH + H+ (R01899, EC 1.1.1.42). Catalysed by isocitrate dehydrogenase: 109828859, 109837351, 109840741, 109847469. Then: Oxalosuccinate <=> 2-Oxoglutarate + CO2 (R00268, EC 1.1.1.42). Catalysed by isocitrate dehydrogenase: 109828859, 109837351, 109840741, 109847469. Alternatively: Isocitrate + NADP+ <=> 2-Oxoglutarate + CO2 + NADPH + H+ (R00267, EC 1.1.1.42). Catalysed by isocitrate dehydrogenase: 109828859, 109837351, 109840741, 109847469. Alternatively: Isocitrate + NAD+ <=> 2-Oxoglutarate + CO2 + NADH + H+ (R00709, EC 1.1.1.41). Catalysed by isocitrate dehydrogenase (NAD+): 109823973, 109824330, 109830306, 109831304.

Ornithine biosynthesis, glutamate => ornithine (module M00028, complete in this genome)
Step 1: L-Glutamate => N-Acetyl-L-glutamate. Acetyl-CoA + L-Glutamate <=> CoA + N-Acetyl-L-glutamate (R00259, EC 2.3.1.1). Catalysed by glutamate N-acetyltransferase / amino-acid N-acetyltransferase: 109846567; amino-acid N-acetyltransferase: 109829794, 109837439.
Step 2: N-Acetyl-L-glutamate => N-Acetyl-L-glutamate 5-phosphate. ATP + N-Acetyl-L-glutamate <=> ADP + N-Acetyl-L-glutamate 5-phosphate (R02649, EC 2.7.2.8). Catalysed by acetylglutamate kinase: 109826545.
Step 3: N-Acetyl-L-glutamate 5-phosphate => N-Acetyl-L-glutamate 5-semialdehyde. N-Acetyl-L-glutamate 5-semialdehyde + Orthophosphate + NADP+ <=> N-Acetyl-L-glutamate 5-phosphate + NADPH + H+ (R03443, EC 1.2.1.38). Catalysed by N-acetyl-gamma-glutamyl-phosphate reductase: 109848212.
Step 4: N-Acetyl-L-glutamate 5-semialdehyde => N-Acetylornithine. N-Acetylornithine + 2-Oxoglutarate <=> N-Acetyl-L-glutamate 5-semialdehyde + L-Glutamate (R02283, EC 2.6.1.11). Catalysed by acetylornithine aminotransferase: 109842833, 109848014.
Step 5: N-Acetylornithine => L-Ornithine. N-Acetylornithine + H2O <=> Acetate + L-Ornithine (R00669, EC 3.5.1.14, 3.5.1.16). Catalysed by acetylornithine deacetylase: 109837445; aminoacylase: 109841919, 109846270. Alternatively: N-Acetylornithine + L-Glutamate <=> L-Ornithine + N-Acetyl-L-glutamate (R02282, EC 2.3.1.35). Catalysed by glutamate N-acetyltransferase / amino-acid N-acetyltransferase: 109846567.

Leucine biosynthesis, 2-oxoisovalerate => 2-oxoisocaproate (module M00432, partly present)
Step 1: 3-Methyl-2-oxobutanoic acid + Acetyl-CoA => alpha-Isopropylmalate. alpha-Isopropylmalate + CoA <=> Acetyl-CoA + 3-Methyl-2-oxobutanoic acid + H2O (R01213, EC 2.3.3.13). Catalysed by 2-isopropylmalate synthase: 109828026, 109837598.
Step 2: alpha-Isopropylmalate => (2R,3S)-3-Isopropylmalate. alpha-Isopropylmalate <=> 2-Isopropylmaleate + H2O (R03968, EC 4.2.1.33). Catalysed by 3-isopropylmalate/(R)-2-methylmalate dehydratase large subunit: 109830549. Then: (2R,3S)-3-Isopropylmalate <=> 2-Isopropylmaleate + H2O (R04001, EC 4.2.1.33). Catalysed by 3-isopropylmalate/(R)-2-methylmalate dehydratase large subunit: 109830549.
Step 3: (2R,3S)-3-Isopropylmalate => 4-Methyl-2-oxopentanoate. (2R,3S)-3-Isopropylmalate + NAD+ <=> (2S)-2-Isopropyl-3-oxosuccinate + NADH + H+ (R04426, EC 1.1.1.85). Catalysed by 3-isopropylmalate dehydrogenase: 109827947. Then: 4-Methyl-2-oxopentanoate + CO2 <=> (2S)-2-Isopropyl-3-oxosuccinate (R01652). Non-enzymatic.

Further reactions
- (R)-2-Methylmalate => 2-Methylmaleate. (R)-2-Methylmalate <=> 2-Methylmaleate + H2O (R03896, EC 4.2.1.35). Catalysed by 3-isopropylmalate/(R)-2-methylmalate dehydratase large subunit: 109830549.
- 2-Methylmaleate => D-erythro-3-Methylmalate. 2-Methylmaleate + H2O <=> D-erythro-3-Methylmalate (R03898, EC 4.2.1.35). Catalysed by 3-isopropylmalate/(R)-2-methylmalate dehydratase large subunit: 109830549.
- D-erythro-3-Methylmalate => 2-Oxobutanoate. 2-Oxobutanoate + CO2 + NADH + H+ <=> D-erythro-3-Methylmalate + NAD+ (R00994, EC 1.1.1.85). Catalysed by 3-isopropylmalate dehydrogenase: 109827947.
- L-Aspartate => 4-Phospho-L-aspartate. ATP + L-Aspartate <=> ADP + 4-Phospho-L-aspartate (R00480, EC 2.7.2.4). Catalysed by aspartate kinase: 109823820, 109824940.
- 4-Phospho-L-aspartate => L-Aspartate 4-semialdehyde. L-Aspartate 4-semialdehyde + Orthophosphate + NADP+ <=> 4-Phospho-L-aspartate + NADPH + H+ (R02291, EC 1.2.1.11). Catalysed by aspartate-semialdehyde dehydrogenase: 109847724.
- 2-Oxoglutarate <=> L-Glutamate. L-Alanine + 2-Oxoglutarate <=> Pyruvate + L-Glutamate (R00258, EC 2.6.1.2). Catalysed by alanine transaminase: 109828136, 109833002, 109833660, 109844722; glutamate--glyoxylate aminotransferase: 109833434.
- Links 2-Oxoglutarate + L-Phenylalanine and L-Glutamate + Phenylpyruvate. L-Phenylalanine + 2-Oxoglutarate <=> Phenylpyruvate + L-Glutamate (R00694, EC 2.6.1.1). Catalysed by aspartate aminotransferase, chloroplastic: 109819422; aspartate aminotransferase, cytoplasmic: 109839903, 109848335; aspartate aminotransferase, mitochondrial: 109823837.
- Links 2-Oxoglutarate + L-Tyrosine and L-Glutamate + 3-(4-Hydroxyphenyl)pyruvate. L-Tyrosine + 2-Oxoglutarate <=> 3-(4-Hydroxyphenyl)pyruvate + L-Glutamate (R00734, EC 2.6.1.1). Catalysed by aspartate aminotransferase, chloroplastic: 109819422; aspartate aminotransferase, cytoplasmic: 109839903, 109848335; aspartate aminotransferase, mitochondrial: 109823837.
- 2-Oxoglutarate => Succinyl-CoA. 2-Oxoglutarate + CoA + NAD+ <=> Succinyl-CoA + CO2 + NADH + H+ (R08549, EC 1.2.1.105). Catalysed by 2-oxoglutarate dehydrogenase E1 component: 109830182, 109843241; dihydrolipoyl dehydrogenase: 109822343, 109831458, 109848592; 2-oxoglutarate dehydrogenase E2 component (dihydrolipoamide succinyltransferase): 109825699, 109830642, 109837346.
- 2-Oxoadipate => Glutaryl-CoA. 2-Oxoadipate + CoA + NAD+ <=> Glutaryl-CoA + CO2 + NADH + H+ (R01933, EC 1.2.1.-). Catalysed by dihydrolipoyl dehydrogenase: 109822343, 109831458, 109848592; 2-oxoglutarate dehydrogenase E2 component (dihydrolipoamide succinyltransferase): 109825699, 109830642, 109837346.
- Pyruvate => Acetyl-CoA. Pyruvate + CoA + NAD+ <=> Acetyl-CoA + CO2 + NADH + H+ (R00209, EC 1.2.1.104). Catalysed by pyruvate dehydrogenase E1 component subunit alpha: 109823401, 109831496, 109837109; pyruvate dehydrogenase E1 component subunit beta: 109824238, 109825667, 109830643, 109851472; dihydrolipoyl dehydrogenase: 109822343, 109831458, 109848592; pyruvate dehydrogenase E2 component (dihydrolipoyllysine-residue acetyltransferase): 109822233, 109823942, 109825621, 109837612, 109851353, 109851354.
- 3-Methyl-2-oxobutanoic acid => 2-Methylpropanoyl-CoA. 3-Methyl-2-oxobutanoic acid + CoA + NAD+ <=> 2-Methylpropanoyl-CoA + CO2 + NADH + H+ (R01210, EC 1.2.1.25). Catalysed by 2-oxoisovalerate dehydrogenase E1 component subunit alpha: 109824176; 2-oxoisovalerate dehydrogenase E1 component subunit beta: 109832959; dihydrolipoyl dehydrogenase: 109822343, 109831458, 109848592; 2-oxoisovalerate dehydrogenase E2 component (dihydrolipoyl transacylase): 109847112.
- 2-Oxobutanoate <=> (S)-2-Aminobutanoate. (S)-2-Aminobutanoate + 2-Oxoglutarate <=> 2-Oxobutanoate + L-Glutamate (R10991, EC 2.6.1.42). Catalysed by branched-chain amino acid aminotransferase: 109822828, 109834311, 109851322.
- 2-Oxobutanoate <=> (S)-2-Aminobutanoate. L-Alanine + 2-Oxobutanoate <=> Pyruvate + (S)-2-Aminobutanoate (R10992, EC 2.6.1.44). Catalysed by alanine-glyoxylate transaminase / (R)-3-amino-2-methylpropionate-pyruvate transaminase: 109819957, 109833902, 109850512.
- (S)-3-Methyl-2-oxopentanoic acid => (S)-2-Methylbutanoyl-CoA. (S)-3-Methyl-2-oxopentanoic acid + CoA + NAD+ <=> (S)-2-Methylbutanoyl-CoA + CO2 + NADH + H+ (R03171, EC 1.2.1.25). Catalysed by 2-oxoisovalerate dehydrogenase E1 component subunit alpha: 109824176; 2-oxoisovalerate dehydrogenase E1 component subunit beta: 109832959; dihydrolipoyl dehydrogenase: 109822343, 109831458, 109848592; 2-oxoisovalerate dehydrogenase E2 component (dihydrolipoyl transacylase): 109847112.
- Oxaloacetate <=> L-Aspartate. L-Aspartate + 2-Oxoglutarate <=> Oxaloacetate + L-Glutamate (R00355, EC 2.6.1.1). Catalysed by aspartate aminotransferase, chloroplastic: 109819422; aspartate aminotransferase, cytoplasmic: 109839903, 109848335; aspartate aminotransferase, mitochondrial: 109823837.
- alpha-Isopropylmalate => (2R,3S)-3-Isopropylmalate. (2R,3S)-3-Isopropylmalate <=> alpha-Isopropylmalate (R10170, EC 4.2.1.33). Catalysed by 3-isopropylmalate/(R)-2-methylmalate dehydratase large subunit: 109830549.
- (2R,3S)-3-Isopropylmalate => 4-Methyl-2-oxopentanoate. (2R,3S)-3-Isopropylmalate + NAD+ <=> 4-Methyl-2-oxopentanoate + CO2 + NADH + H+ (R10052, EC 1.1.1.85). Catalysed by 3-isopropylmalate dehydrogenase: 109827947.
- 4-Methyl-2-oxopentanoate <=> L-Leucine. L-Leucine + 2-Oxoglutarate <=> 4-Methyl-2-oxopentanoate + L-Glutamate (R01090, EC 2.6.1.42). Catalysed by branched-chain amino acid aminotransferase: 109822828, 109834311, 109851322.
- 4-Methyl-2-oxopentanoate => 3-Methylbutanoyl-CoA. 4-Methyl-2-oxopentanoate + CoA + NAD+ <=> 3-Methylbutanoyl-CoA + CO2 + NADH + H+ (R01651, EC 1.2.1.25). Catalysed by 2-oxoisovalerate dehydrogenase E1 component subunit alpha: 109824176; 2-oxoisovalerate dehydrogenase E1 component subunit beta: 109832959; dihydrolipoyl dehydrogenase: 109822343, 109831458, 109848592; 2-oxoisovalerate dehydrogenase E2 component (dihydrolipoyl transacylase): 109847112.
- L-Alanine <=> Pyruvate. L-Alanine + Glyoxylate <=> Pyruvate + Glycine (R00369, EC 2.6.1.44). Catalysed by alanine-glyoxylate transaminase / (R)-3-amino-2-methylpropionate-pyruvate transaminase: 109819957, 109833902, 109850512; alanine-glyoxylate transaminase / serine-glyoxylate transaminase / serine-pyruvate transaminase: 109834444; glutamate--glyoxylate aminotransferase: 109833434.
- 2-(2'-Methylthio)ethylmalic acid <=> 3-(2'-Methylthio)ethylmalic acid (R08620, EC 4.2.1.170). Catalysed by 3-isopropylmalate/(R)-2-methylmalate dehydratase large subunit: 109830549.
- Links 2-Oxo-5-methylthiopentanoic acid and Homomethionine. 2-Oxo-5-methylthiopentanoic acid + L-Amino acid <=> Homomethionine + 2-Oxo acid (R08622, EC 2.6.1.-). Catalysed by branched-chain amino acid aminotransferase: 109822828, 109834311, 109851322.
- 2-(3'-Methylthio)propylmalic acid <=> 3-(3'-Methylthio)propylmalic acid (R08624, EC 4.2.1.170). Catalysed by 3-isopropylmalate/(R)-2-methylmalate dehydratase large subunit: 109830549.
- Links 2-Oxo-6-methylthiohexanoic acid and Dihomomethionine. 2-Oxo-6-methylthiohexanoic acid + L-Amino acid <=> Dihomomethionine + 2-Oxo acid (R08626, EC 2.6.1.-). Catalysed by branched-chain amino acid aminotransferase: 109822828, 109834311, 109851322.
- 2-(4'-Methylthio)butylmalic acid <=> 3-(4'-Methylthio)butylmalic acid (R08628, EC 4.2.1.170). Catalysed by 3-isopropylmalate/(R)-2-methylmalate dehydratase large subunit: 109830549.
- 2-(5'-Methylthio)pentylmalic acid <=> 3-(5'-Methylthio)pentylmalic acid (R08634, EC 4.2.1.170). Catalysed by 3-isopropylmalate/(R)-2-methylmalate dehydratase large subunit: 109830549.
- 2-(6'-Methylthio)hexylmalic acid <=> 3-(6'-Methylthio)hexylmalic acid (R08641, EC 4.2.1.170). Catalysed by 3-isopropylmalate/(R)-2-methylmalate dehydratase large subunit: 109830549.
- 2-(7'-Methylthio)heptylmalic acid <=> 3-(7'-Methylthio)heptylmalic acid (R08645, EC 4.2.1.170). Catalysed by 3-isopropylmalate/(R)-2-methylmalate dehydratase large subunit: 109830549.

Modules complete in this genome
- Valine/isoleucine biosynthesis, pyruvate => valine / 2-oxobutanoate => isoleucine (M00019)
- Ornithine biosynthesis, glutamate => ornithine (M00028)
- Citrate cycle, first carbon oxidation, oxaloacetate => 2-oxoglutarate (M00010)
- Citrate cycle, second carbon oxidation, 2-oxoglutarate => oxaloacetate (M00011)
- Pyruvate oxidation, pyruvate => acetyl-CoA (M00307)
